A KEGG organism pathway
Organism: Streptococcus salivarius JIM8777 (Prokaryotes > Bacteria > Bacilli > Streptococcus)
The steps and any description are KEGG's general ones. This genome's genes are matched to them by orthology.
Only part of this genome's gene assignments is listed here.

Interactions and regulation (reference wiring, genes placed by orthology)
Orthophosphate is linked to the complex of pstB2/pstB1 + pstC2 (relation type not given).
L-Glutamine is linked to the complex of gnlQ + glnP (relation type not given).
L-Aspartate/L-Glutamate/L-Glutamine is linked to the complex of SALIVA_0981 [peb1B]/SALIVA_0985 [peb1B]/SALIVA_0986 [peb1B] + SALIVA_0984 [peb1C]/SALIVA_0988 [peb1C] (relation type not given).
Spermidine/Putrescine is linked to the complex of potA + potB + potC + potD (relation type not given).
L-Cystine is linked to the complex of tcyC + tcyA (relation type not given).
L-Arginine/L-Lysine/L-Histidine is linked to the complex of SALIVA_1548 [artP]/SALIVA_1549 [artP] + SALIVA_0619 [artR] (relation type not given).
Maltose/Maltodextrin is linked to malK (relation type not given).
Betaine/Choline/L-Proline is linked to the complex of proV + SALIVA_1161 [opuC] (relation type not given).
Galactose oligosaccharide/Cyclomaltodextrin/Maltodextrin is linked to the complex of malK + malD + malC + malE (relation type not given).
L-Valine/L-Leucine/L-Isoleucine is linked to the complex of livF + livG + livM + livH + livJ (relation type not given).
Melibiose/Raffinose/Isomaltotriose is linked to malK (relation type not given).
Mannitol/D-Sorbitol is linked to malK (relation type not given).
D-Methionine is linked to the complex of atmD + atmE + atmB (relation type not given).
Sucrose/Maltose/alpha,alpha-Trehalose is linked to malK (relation type not given).
Oligopeptide is linked to the complex of amiF1 + amiE + amiD + amiC + amiA3/amiA2/amiA1 (relation type not given).
Cellobiose is linked to malK (relation type not given).
alpha-1,5-L-Arabinobiose/alpha-1,5-L-Arabinotriose/alpha-1,5-L-Arabinotetraose is linked to malK (relation type not given).
Chitobiose is linked to malK (relation type not given).
D-Glucose/D-Mannose is linked to malK (relation type not given).
Adenosine/Inosine/Uridine is linked to rbsA (relation type not given).
Zinc cation is linked to the complex of adcC + adcB + adcA (relation type not given).
Manganese/Zinc cation is linked to the complex of mntB + mntA (relation type not given).
Cobalt ion is linked to the complex of cbiQ + cbiM + cbiO (relation type not given).
Nickel is linked to the complex of cbiQ + cbiM + cbiO (relation type not given).
Biotin is linked to bioY-1 (relation type not given).
Biotin is linked to the complex of cbiO1/cbiO2 + bioY-1 (relation type not given).

Genes
livG (SALIVA_0338): branched-chain amino acid transport system ATP-binding protein [K01995]
livF (SALIVA_0339): branched-chain amino acid transport system ATP-binding protein [K01996]
livH (SALIVA_0336): branched-chain amino acid transport system permease protein [K01997]
livM (SALIVA_0337): branched-chain amino acid transport system permease protein [K01998]
livJ (SALIVA_0335): branched-chain amino acid transport system substrate-binding protein [K01999]
cbiO (SALIVA_0280): cobalt/nickel transport system ATP-binding protein [K02006]
cbiM (SALIVA_0278): cobalt/nickel transport system permease protein [K02007]
cbiQ (SALIVA_0279): cobalt/nickel transport system permease protein [K02008]
pstB2 (SALIVA_1092): phosphate import ATP-binding protein pstB 2 (Phosphate-transporting ATPase 2) (ABC phosphate transporter 2) [K02036; EC 7.3.2.1]
pstB1 (SALIVA_1093): phosphate import ATP-binding protein pstB 1 (Phosphate-transporting ATPase 1) (ABC phosphate transporter 1) [K02036; EC 7.3.2.1]
pstC2 (SALIVA_1094): phosphate transport system permease protein [K02038]
atmD (SALIVA_0284): D-methionine transport system ATP-binding protein [K02071]
atmE (SALIVA_0285): D-methionine transport system permease protein [K02072]
atmB (SALIVA_0282): D-methionine transport system substrate-binding protein [K02073]
tcyA (SALIVA_1723): polar amino acid ABC uptake transporter substrate binding protein; possible cysteine uptake [K02424]
bioY-1 (SALIVA_0733): biotin transport system substrate-specific component [K03523]
SALIVA_1161: glycine betaine/L-proline ABC transporter,permease/glycine betaine/L-proline-binding protein [K05845]
proV (SALIVA_1162): choline/proline/glycine betaine ABC uptake transporter ATP-binding protein [K05847; EC 7.6.2.9]
ftsX (SALIVA_1004): cell division transport system permease protein [K09811]
ftsE (SALIVA_1003): cell division transport system ATP-binding protein [K09812]
adcA (SALIVA_1209): zinc transport system substrate-binding protein [K09815]
adcB (SALIVA_0187): zinc transport system permease protein [K09816]
adcC (SALIVA_0186): Zinc (Zn2+) ABC uptake transporter ATP-binding protein [K09817; EC 7.2.2.20]
tcyC (SALIVA_1721): possible componentputative amino-acid import ATP-binding protein, possible cysteine uptake [K10010; EC 7.4.2.1]
glnP (SALIVA_1554): glutamine transport system substrate-binding protein [K10036, K10037]
gnlQ (SALIVA_1555): glutamine ABC uptake transporter ATP-binding protein [K10038; EC 7.4.2.1]
SALIVA_0981: ABC-type amino acid transport system, permease component [K10040]
SALIVA_0985: ABC-type amino acid transport system, permease component [K10040]
SALIVA_0986: ABC-type amino acid transport system, permease component [K10040]
SALIVA_0984: polar amino acid ABC uptake transporter ATP-binding protein [K10041; EC 7.4.2.1]
SALIVA_0988: polar amino acid ABC uptake transporter ATP-binding protein [K10041; EC 7.4.2.1]
malK (SALIVA_1079): multiple sugar transport system ATP-binding protein [K10112; EC 7.5.2.-]
amiF1 (SALIVA_1513): oligopeptide transport system ATP-binding protein [K10823]
mntB (SALIVA_0769): putative manganese transport system ATP-binding protein mntB, hypothetical ABC transporter ATP-binding protein in scaA 5 region (ORF1) [K10830; EC 7.2.2.5]
nodI (SALIVA_0220): multidrug/hemolysin transport system ATP-binding protein [K11050]
potD (SALIVA_1581): spermidine/putrescine transport system substrate-binding protein [K11069]
potC (SALIVA_1582): spermidine/putrescine transport system permease protein [K11070]
potB (SALIVA_1583): spermidine/putrescine transport system permease protein [K11071]
potA (SALIVA_1584): Spermidine/putrescine import ATP-binding protein potA [K11072; EC 7.6.2.11]
amiA3 (SALIVA_1517): oligopeptide transport system substrate-binding protein [K15580]
amiA2 (SALIVA_1518): oligopeptide transport system substrate-binding protein [K15580]
amiA1 (SALIVA_1889): oligopeptide transport system substrate-binding protein [K15580]
amiC (SALIVA_1516): oligopeptide transport system permease protein [K15581]
amiD (SALIVA_1515): oligopeptide transport system permease protein [K15582]
amiE (SALIVA_1514): oligopeptide transport system ATP-binding protein [K15583]
malE (SALIVA_1082): arabinogalactan oligomer / maltooligosaccharide transport system substrate-binding protein [K15770]
malC (SALIVA_1081): arabinogalactan oligomer / maltooligosaccharide transport system permease protein [K15771]
malD (SALIVA_1080): arabinogalactan oligomer / maltooligosaccharide transport system permease protein [K15772]
cbiO1 (SALIVA_1152): energy-coupling factor transport system ATP-binding protein [K16786; EC 7.-.-.-]
cbiO2 (SALIVA_2068): energy-coupling factor transport system ATP-binding protein [K16786; EC 7.-.-.-]
lmrA1 (SALIVA_0408): multidrug ABC exporter (drugE2) family, ATP binding/membrane-spanning protein [K18887]
SALIVA_0544: lipid/multidrug/protein-type ABC exporter, ATP binding/membrane-spanning protein [K18887]
SALIVA_1257: lipid/multidrug/protein-type ABC exporter, ATP binding/membrane-spanning protein [K18887]
SALIVA_0545: lipid/multidrug/protein-type ABC exporter, ATP binding/membrane-spanning protein [K18888]
mdlA (SALIVA_1749): ATP-binding cassette, subfamily B, multidrug efflux pump [K18889]
mdlB (SALIVA_1748): ATP-binding cassette, subfamily B, multidrug efflux pump [K18890]
mntA (SALIVA_0767): manganese/zinc transport system substrate-binding protein [K19971]
comA (SALIVA_0267): ATP-binding cassette, subfamily C, bacteriocin exporter [K20344]
SALIVA_1548: polar amino acid ABC uptake transporter substrate binding protein [K23059]
SALIVA_1549: polar amino acid ABC uptake transporter substrate binding protein [K23059]
SALIVA_0619: polar amino acid ABC uptake transporter ATP-binding protein [K23060; EC 7.4.2.1]
rbsA (SALIVA_1231): general nucleoside transport system ATP-binding protein [K23537]

The pathway described above: ABC transporters - Streptococcus salivarius JIM8777
KEGG pathway stj02010
Class: Environmental Information Processing > Membrane transport
